Pathway: Pentose and glucuronate interconversions - Acidovorax carolinensis P4
KEGG pathway acip00040
Organism: Acidovorax carolinensis P4 (Prokaryotes > Bacteria > Betaproteobacteria > Acidovorax)
Derived from the reference map by orthology, which does not show that the pathway is active here.
Only part of this genome's gene assignments is listed here.
Class: Metabolism > Carbohydrate metabolism

Reactions
UDP-glucose <=> UDP-glucuronate. UDP-glucose + H2O + 2 NAD+ <=> UDP-glucuronate + 2 NADH + 2 H+ (R00286, EC 1.1.1.22). Catalysed by UDPglucose 6-dehydrogenase: CBP36_17415.
D-Glucose 1-phosphate => UDP-glucose. UTP + D-Glucose 1-phosphate <=> Diphosphate + UDP-glucose (R00289, EC 2.7.7.9). Catalysed by UTP--glucose-1-phosphate uridylyltransferase: CBP36_06065.
D-Ribulose 5-phosphate <=> D-Xylulose 5-phosphate (R01529, EC 5.1.3.1). Catalysed by ribulose-phosphate 3-epimerase: CBP36_17575.
